Sphingoglycolipid metabolism in Saccharomyces cerevisiae S288C
Subsystem of Model Exported from COBRA Toolbox (hongzhonglu/yeast_GEM_multi_omics_analysis), a genome-scale metabolic model of Saccharomyces cerevisiae S288C. It holds 4 reactions and 2 genes.

- ceramide-1 (C24) + 1-phosphatidyl-1D-myo-inositol (1-16:0, 2-18:1) → inositol-P-ceramide A (C24) + diglyceride (1-16:0, 2-18:1) in the cytoplasm. IPC synthase (PI (1-16:0, 2-18:1) ceramide-1 (C24)), encoded by KEI1 [YDR367W] and AUR1 [YKL004W].
- ceramide-1 (C24) + 1-phosphatidyl-1D-myo-inositol (1-16:1, 2-18:1) → inositol-P-ceramide A (C24) + diglyceride (1-16:1, 2-18:1) in the cytoplasm. IPC synthase (PI (1-16:1, 2-18:1) ceramide-1 (C24)), encoded by KEI1 [YDR367W] and AUR1 [YKL004W].
- ceramide-1 (C26) + 1-phosphatidyl-1D-myo-inositol (1-18:1, 2-18:1) → inositol-P-ceramide A (C26) + diglyceride (1-18:1, 2-18:1) in the cytoplasm. IPC synthase (PI (1-18:1, 2-18:1) ceramide-1 (C26)), encoded by KEI1 [YDR367W] and AUR1 [YKL004W].
- ceramide-3 (C26) + 1-phosphatidyl-1D-myo-inositol (1-18:1, 2-18:1) → inositol-P-ceramide C (C26) + diglyceride (1-18:1, 2-18:1) in the cytoplasm. IPC synthase (PI (1-18:1, 2-18:1) ceramide-3 (C26)), encoded by KEI1 [YDR367W] and AUR1 [YKL004W].